Glycolysis / Gluconeogenesis in Pseudomonas aeruginosa
Subsystem of Pseudomonas_aeruginosa_F9670_SEED_model (liaochen1988/Source_code_for_Pseudomonas_Metabolomics_Paper), a genome-scale metabolic model of Pseudomonas aeruginosa. It holds 22 reactions and 38 genes.
The model file names no subsystems; reactions are grouped by the subsystem or pathway that their identifiers have in BiGG, VMH, KEGG or MetaCyc, so a group may be only a fragment of its pathway.

reaction | equation | compartment | EC | gene rule | PMID
ATP oxaloacetate carboxy lyase transphosphorylatingphosphoenolpyruvate forming | ATP + Oxaloacetate -> ADP + CO2 + Phosphoenolpyruvate | cytosol_0 | 4.1.1.49 | fig|287.6615.peg.6102 or fig|287.6615.peg.2969 | -
ITP oxaloacetate carboxy lyase adding ITP phosphoenolpyruvate forming | Oxaloacetate + ITP <-> CO2 + Phosphoenolpyruvate + IDP | cytosol_0 | 4.1.1.32 | fig|287.6615.peg.6238 | -
ATP pyruvate 2 O phosphotransferase | ATP + Pyruvate <-> ADP + Phosphoenolpyruvate + H+ | cytosol_0 | 2.7.1.40 | fig|287.6615.peg.5020 or fig|287.6615.peg.4024 | -
2 phospho D glycerate hydro lyase phosphoenolpyruvate forming | 2-Phospho-D-glycerate <-> H2O + Phosphoenolpyruvate | cytosol_0 | 4.2.1.11 | fig|287.6615.peg.1394 | -
GTP oxaloacetate carboxy lyase adding GTPphosphoenolpyruvate forming | Oxaloacetate + GTP -> CO2 + GDP + Phosphoenolpyruvate | cytosol_0 | 4.1.1.32 | fig|287.6615.peg.6238 | -
(S)-Lactate:NAD+ oxidoreductase | NAD + L-Lactate <-> NADH + Pyruvate + H+ | cytosol_0 | 1.1.1.27 | (fig|287.6615.peg.2862 or fig|287.6615.peg.5626) or (fig|287.6615.peg.5626 or fig|287.6615.peg.2862) | -
pyruvate thiamin diphosphate acetaldehydetransferase decarboxylating | Pyruvate + TPP + H+ -> CO2 + 2-Hydroxyethyl-ThPP | cytosol_0 | 1.2.4.1, 2.2.1.6, 4.1.1.1 | (fig|287.6615.peg.5546 and fig|287.6615.peg.5547) or fig|287.6615.peg.5884 | -
2-(alpha-Hydroxyethyl)thiamine diphosphate:lipoamide | Lipoamide + 2-Hydroxyethyl-ThPP <-> TPP + S-Acetyldihydrolipoamide | cytosol_0 | 1.2.4.1 | fig|287.6615.peg.5884 | -
acetyl-CoA:enzyme N6-(dihydrolipoyl)lysine S-acetyltransferase | Acetyl-CoA + Dihydrolipoamide <-> CoA + S-Acetyldihydrolipoamide | cytosol_0 | 2.3.1.12 | fig|287.6615.peg.5885 or (fig|287.6615.peg.848 or fig|287.6615.peg.849) | -
2-Phospho-D-glycerate 2,3-phosphomutase | 2-Phospho-D-glycerate <-> 3-Phosphoglycerate | cytosol_0 | 5.4.2.1, 5.4.2.11, 5.4.2.12 | fig|287.6615.peg.6029 | -
ATP:3-phospho-D-glycerate 1-phosphotransferase | ATP + 3-Phosphoglycerate <-> ADP + 1,3-Bisphospho-D-glycerate | cytosol_0 | 2.7.2.3 | fig|287.6615.peg.608 | -
D-Glyceraldehyde-3-phosphate:NAD+ oxidoreductase(phosphorylating) | NAD + Phosphate + Glyceraldehyde3-phosphate <-> NADH + H+ + 1,3-Bisphospho-D-glycerate | cytosol_0 | 1.2.1.12, 1.2.1.59 | fig|287.6615.peg.1848 | -
3 phospho D glycerate 1 2 phosphomutase | H+ + 1,3-Bisphospho-D-glycerate <-> DPG | cytosol_0 | 5.4.2.1, 5.4.2.4 | fig|287.6615.peg.6240 or fig|287.6615.peg.2125 | -
D-Glyceraldehyde-3-phosphate:NADP+ oxidoreductase(phosphorylating) | NADPH + H+ + 1,3-Bisphospho-D-glycerate -> NADP + Phosphate + Glyceraldehyde3-phosphate | cytosol_0 | 1.2.1.13, 1.2.1.59 | fig|287.6615.peg.298 | -
D glyceraldehyde 3 phosphate aldose ketose isomerase | Glyceraldehyde3-phosphate <-> Glycerone-phosphate | cytosol_0 | 5.3.1.1 | fig|287.6615.peg.5603 | -
Ethanol:NAD+ oxidoreductase | NAD + Ethanol <-> NADH + H+ + Acetaldehyde | cytosol_0 | 1.1.1.1, 1.1.1.71 | (fig|287.6615.peg.4304 or fig|287.6615.peg.3234 or fig|287.6615.peg.3396 or fig|287.6615.peg.6096 or fig|287.6615.peg.2980 or fig|287.6615.peg.6350) or (fig|287.6615.peg.4304 or fig|287.6615.peg.6096 or fig|287.6615.peg.2980 or fig|287.6615.peg.6350 or fig|287.6615.peg.3234 or fig|287.6615.peg.3396) | -
Acetaldehyde:NAD+ oxidoreductase | H2O + NAD + Acetaldehyde -> NADH + Acetate + 2 H+ | cytosol_0 | 1.2.1.3, 1.2.1.5 | fig|287.6615.peg.808 or fig|287.6615.peg.408 or fig|287.6615.peg.980 or fig|287.6615.peg.6229 or fig|287.6615.peg.3227 or fig|287.6615.peg.242 or fig|287.6615.peg.3404 | -
alpha-D-Glucose 1-phosphate 1,6-phosphomutase | Glucose-1-phosphate <-> D-glucose-6-phosphate | cytosol_0 | 5.4.2.2, 5.4.2.5 | fig|287.6615.peg.6240 | -
alpha-D-Glucose 6-phosphate ketol-isomerase | D-glucose-6-phosphate <-> beta-D-Glucose 6-phosphate | cytosol_0 | 5.1.3.15, 5.3.1.9 | fig|287.6615.peg.5587 | -
beta-D-Glucose 6-phosphate ketol-isomerase | beta-D-Glucose 6-phosphate <-> D-fructose-6-phosphate | cytosol_0 | 5.3.1.9 | fig|287.6615.peg.5587 | -
ATP beta D glucose 6 phosphotransferase | ATP + beta-D-Glucose <-> ADP + H+ + beta-D-Glucose 6-phosphate | cytosol_0 | 2.7.1.1, 2.7.1.2 | fig|287.6615.peg.1851 | -
D glucose 1 epimerase | D-Glucose <-> beta-D-Glucose | cytosol_0 | 5.1.3.3 | fig|287.6615.peg.1859 or fig|287.6615.peg.6345 | -